# Fatty acid metabolism - Streptomyces hygroscopicus subsp. jinggangensis TL01
KEGG pathway sho01212
Organism: Streptomyces hygroscopicus subsp. jinggangensis TL01 (Prokaryotes > Bacteria > Actinomycetota > Streptomyces)
Derived from the reference map by orthology, which does not show that the pathway is active here.
Class: Pathway map

beta-Oxidation (module M00087, complete in this genome)
1. Palmitoyl-CoA => trans-Hexadec-2-enoyl-CoA. Palmitoyl-CoA + FAD <=> trans-Hexadec-2-enoyl-CoA + FADH2 (R01279, EC 1.3.3.6, 1.3.8.7, 1.3.8.8). Catalysed by acyl-CoA oxidase: SHJGH_1419; acyl-CoA dehydrogenase: SHJGH_2900, SHJGH_6806, SHJGH_8138; long-chain-acyl-CoA dehydrogenase: SHJGH_4039.
2. trans-Hexadec-2-enoyl-CoA <=> (S)-3-Hydroxyhexadecanoyl-CoA. (S)-3-Hydroxyhexadecanoyl-CoA <=> trans-Hexadec-2-enoyl-CoA + H2O (R04738, EC 4.2.1.17). Catalysed by enoyl-CoA hydratase: SHJGH_6301; 3-hydroxyacyl-CoA dehydrogenase / enoyl-CoA hydratase / 3-hydroxybutyryl-CoA epimerase: SHJGH_7387.
3. (S)-3-Hydroxyhexadecanoyl-CoA <=> 3-Oxopalmitoyl-CoA. (S)-3-Hydroxyhexadecanoyl-CoA + NAD+ <=> 3-Oxopalmitoyl-CoA + NADH + H+ (R04737, EC 1.1.1.35). Catalysed by 3-hydroxyacyl-CoA dehydrogenase / enoyl-CoA hydratase / 3-hydroxybutyryl-CoA epimerase: SHJGH_7387.
4. 3-Oxopalmitoyl-CoA <=> Tetradecanoyl-CoA + Acetyl-CoA. Tetradecanoyl-CoA + Acetyl-CoA <=> CoA + 3-Oxopalmitoyl-CoA (R03991, EC 2.3.1.16). Catalysed by acetyl-CoA acyltransferase: SHJGH_3263, SHJGH_3594, SHJGH_2512, SHJGH_6852.
5. Tetradecanoyl-CoA => trans-Tetradec-2-enoyl-CoA. Tetradecanoyl-CoA + FAD <=> trans-Tetradec-2-enoyl-CoA + FADH2 (R03990, EC 1.3.3.6, 1.3.8.7, 1.3.8.8). Catalysed by acyl-CoA oxidase: SHJGH_1419; acyl-CoA dehydrogenase: SHJGH_2900, SHJGH_6806, SHJGH_8138; long-chain-acyl-CoA dehydrogenase: SHJGH_4039.
6. trans-Tetradec-2-enoyl-CoA <=> (S)-3-Hydroxytetradecanoyl-CoA. (S)-3-Hydroxytetradecanoyl-CoA <=> trans-Tetradec-2-enoyl-CoA + H2O (R04740, EC 4.2.1.17). Catalysed by enoyl-CoA hydratase: SHJGH_6301; 3-hydroxyacyl-CoA dehydrogenase / enoyl-CoA hydratase / 3-hydroxybutyryl-CoA epimerase: SHJGH_7387.
7. (S)-3-Hydroxytetradecanoyl-CoA <=> 3-Oxotetradecanoyl-CoA. (S)-3-Hydroxytetradecanoyl-CoA + NAD+ <=> 3-Oxotetradecanoyl-CoA + NADH (R04739, EC 1.1.1.35). Catalysed by 3-hydroxyacyl-CoA dehydrogenase / enoyl-CoA hydratase / 3-hydroxybutyryl-CoA epimerase: SHJGH_7387.
8. 3-Oxotetradecanoyl-CoA <=> Lauroyl-CoA + Acetyl-CoA. Lauroyl-CoA + Acetyl-CoA <=> CoA + 3-Oxotetradecanoyl-CoA (R03858, EC 2.3.1.16). Catalysed by acetyl-CoA acyltransferase: SHJGH_3263, SHJGH_3594, SHJGH_2512, SHJGH_6852.
9. Lauroyl-CoA => 2-trans-Dodecenoyl-CoA. Lauroyl-CoA + FAD <=> 2-trans-Dodecenoyl-CoA + FADH2 (R03857, EC 1.3.3.6, 1.3.8.7, 1.3.8.8). Catalysed by acyl-CoA oxidase: SHJGH_1419; acyl-CoA dehydrogenase: SHJGH_2900, SHJGH_6806, SHJGH_8138; long-chain-acyl-CoA dehydrogenase: SHJGH_4039.
10. 2-trans-Dodecenoyl-CoA <=> (S)-3-Hydroxydodecanoyl-CoA. (S)-3-Hydroxydodecanoyl-CoA <=> 2-trans-Dodecenoyl-CoA + H2O (R04170, EC 4.2.1.17). Catalysed by enoyl-CoA hydratase: SHJGH_6301; 3-hydroxyacyl-CoA dehydrogenase / enoyl-CoA hydratase / 3-hydroxybutyryl-CoA epimerase: SHJGH_7387.
11. (S)-3-Hydroxydodecanoyl-CoA <=> 3-Oxododecanoyl-CoA. (S)-3-Hydroxydodecanoyl-CoA + NAD+ <=> 3-Oxododecanoyl-CoA + NADH + H+ (R04741, EC 1.1.1.35). Catalysed by 3-hydroxyacyl-CoA dehydrogenase / enoyl-CoA hydratase / 3-hydroxybutyryl-CoA epimerase: SHJGH_7387.
12. 3-Oxododecanoyl-CoA <=> Decanoyl-CoA + Acetyl-CoA. Decanoyl-CoA + Acetyl-CoA <=> CoA + 3-Oxododecanoyl-CoA (R04742, EC 2.3.1.16). Catalysed by acetyl-CoA acyltransferase: SHJGH_3263, SHJGH_3594, SHJGH_2512, SHJGH_6852.
13. Decanoyl-CoA => trans-Dec-2-enoyl-CoA. Decanoyl-CoA + FAD <=> trans-Dec-2-enoyl-CoA + FADH2 (R04754, EC 1.3.3.6, 1.3.8.7, 1.3.8.8). Catalysed by acyl-CoA oxidase: SHJGH_1419; acyl-CoA dehydrogenase: SHJGH_2900, SHJGH_6806, SHJGH_8138; long-chain-acyl-CoA dehydrogenase: SHJGH_4039.
14. trans-Dec-2-enoyl-CoA <=> (S)-Hydroxydecanoyl-CoA. (S)-Hydroxydecanoyl-CoA <=> trans-Dec-2-enoyl-CoA + H2O (R04744, EC 4.2.1.17). Catalysed by enoyl-CoA hydratase: SHJGH_6301; 3-hydroxyacyl-CoA dehydrogenase / enoyl-CoA hydratase / 3-hydroxybutyryl-CoA epimerase: SHJGH_7387.
15. (S)-Hydroxydecanoyl-CoA <=> 3-Oxodecanoyl-CoA. Reaction R04743. No gene is listed for this step.
16. 3-Oxodecanoyl-CoA <=> Octanoyl-CoA + Acetyl-CoA. Octanoyl-CoA + Acetyl-CoA <=> CoA + 3-Oxodecanoyl-CoA (R03778, EC 2.3.1.16). Catalysed by acetyl-CoA acyltransferase: SHJGH_3263, SHJGH_3594, SHJGH_2512, SHJGH_6852.
17. Octanoyl-CoA => trans-Oct-2-enoyl-CoA. Octanoyl-CoA + FAD <=> trans-Oct-2-enoyl-CoA + FADH2 (R03777, EC 1.3.3.6, 1.3.8.7, 1.3.8.8). Catalysed by acyl-CoA oxidase: SHJGH_1419; acyl-CoA dehydrogenase: SHJGH_2900, SHJGH_6806, SHJGH_8138; long-chain-acyl-CoA dehydrogenase: SHJGH_4039.
18. trans-Oct-2-enoyl-CoA <=> (S)-3-Hydroxyoctanoyl-CoA. (S)-3-Hydroxyoctanoyl-CoA <=> trans-Oct-2-enoyl-CoA + H2O (R04746, EC 4.2.1.17). Catalysed by enoyl-CoA hydratase: SHJGH_6301; 3-hydroxyacyl-CoA dehydrogenase / enoyl-CoA hydratase / 3-hydroxybutyryl-CoA epimerase: SHJGH_7387.
19. (S)-3-Hydroxyoctanoyl-CoA <=> 3-Oxooctanoyl-CoA. (S)-3-Hydroxyoctanoyl-CoA + NAD+ <=> 3-Oxooctanoyl-CoA + NADH + H+ (R04745, EC 1.1.1.35). Catalysed by 3-hydroxyacyl-CoA dehydrogenase / enoyl-CoA hydratase / 3-hydroxybutyryl-CoA epimerase: SHJGH_7387.
20. 3-Oxooctanoyl-CoA <=> Hexanoyl-CoA + Acetyl-CoA. Hexanoyl-CoA + Acetyl-CoA <=> CoA + 3-Oxooctanoyl-CoA (R04747, EC 2.3.1.16). Catalysed by acetyl-CoA acyltransferase: SHJGH_3263, SHJGH_3594, SHJGH_2512, SHJGH_6852.
21. Hexanoyl-CoA => trans-Hex-2-enoyl-CoA. Hexanoyl-CoA + FAD <=> trans-Hex-2-enoyl-CoA + FADH2 (R04751, EC 1.3.3.6, 1.3.8.7, 1.3.8.8). Catalysed by acyl-CoA oxidase: SHJGH_1419; acyl-CoA dehydrogenase: SHJGH_2900, SHJGH_6806, SHJGH_8138; long-chain-acyl-CoA dehydrogenase: SHJGH_4039.
22. trans-Hex-2-enoyl-CoA <=> (S)-Hydroxyhexanoyl-CoA. (S)-Hydroxyhexanoyl-CoA <=> trans-Hex-2-enoyl-CoA + H2O (R04749, EC 4.2.1.17). Catalysed by enoyl-CoA hydratase: SHJGH_6301; 3-hydroxyacyl-CoA dehydrogenase / enoyl-CoA hydratase / 3-hydroxybutyryl-CoA epimerase: SHJGH_7387.
23. (S)-Hydroxyhexanoyl-CoA <=> 3-Oxohexanoyl-CoA. (S)-Hydroxyhexanoyl-CoA + NAD+ <=> 3-Oxohexanoyl-CoA + NADH + H+ (R04748, EC 1.1.1.35). Catalysed by 3-hydroxyacyl-CoA dehydrogenase / enoyl-CoA hydratase / 3-hydroxybutyryl-CoA epimerase: SHJGH_7387.
24. 3-Oxohexanoyl-CoA <=> Butanoyl-CoA + Acetyl-CoA. Acetyl-CoA + Butanoyl-CoA <=> CoA + 3-Oxohexanoyl-CoA (R01177, EC 2.3.1.16, 2.3.1.9). Catalysed by acetyl-CoA C-acetyltransferase: SHJGH_3263, SHJGH_3594, SHJGH_4314, SHJGH_6239, SHJGH_7386; acetyl-CoA acyltransferase: SHJGH_3263, SHJGH_3594, SHJGH_2512, SHJGH_6852.
25. Butanoyl-CoA <=> Crotonoyl-CoA. Butanoyl-CoA + FAD <=> FADH2 + Crotonoyl-CoA (R01175, EC 1.3.3.6, 1.3.8.7). Catalysed by acyl-CoA oxidase: SHJGH_1419; acyl-CoA dehydrogenase: SHJGH_2900, SHJGH_6806, SHJGH_8138.
26. Crotonoyl-CoA <=> (S)-3-Hydroxybutanoyl-CoA. (S)-3-Hydroxybutanoyl-CoA <=> Crotonoyl-CoA + H2O (R03026, EC 4.2.1.17). Catalysed by enoyl-CoA hydratase: SHJGH_6301; 3-hydroxyacyl-CoA dehydrogenase / enoyl-CoA hydratase / 3-hydroxybutyryl-CoA epimerase: SHJGH_7387.
27. (S)-3-Hydroxybutanoyl-CoA <=> Acetoacetyl-CoA. (S)-3-Hydroxybutanoyl-CoA + NAD+ <=> Acetoacetyl-CoA + NADH + H+ (R01975, EC 1.1.1.35). Catalysed by 3-hydroxyacyl-CoA dehydrogenase / enoyl-CoA hydratase / 3-hydroxybutyryl-CoA epimerase: SHJGH_7387.
28. Acetoacetyl-CoA <=> Acetyl-CoA. 2 Acetyl-CoA <=> CoA + Acetoacetyl-CoA (R00238, EC 2.3.1.16, 2.3.1.9). Catalysed by acetyl-CoA C-acetyltransferase: SHJGH_3263, SHJGH_3594, SHJGH_4314, SHJGH_6239, SHJGH_7386; acetyl-CoA acyltransferase: SHJGH_3263, SHJGH_3594, SHJGH_2512, SHJGH_6852.

Fatty acid biosynthesis, initiation (module M00082, partly present)
1. Acetyl-CoA => Malonyl-CoA. ATP + Acetyl-CoA + HCO3- <=> ADP + Orthophosphate + Malonyl-CoA (R00742, EC 6.4.1.2). Catalysed by acetyl-CoA/propionyl-CoA/long-chain acyl-CoA carboxylase, biotin carboxylase, biotin carboxyl carrier protein: SHJGH_5797.
2. Malonyl-CoA => Malonyl-[acyl-carrier protein]. Malonyl-CoA + Acyl-carrier protein <=> CoA + Malonyl-[acyl-carrier protein] (R01626, EC 2.3.1.39). Catalysed by [acyl-carrier-protein] S-malonyltransferase: SHJGH_1680, SHJGH_3641.
3. From the substrate of step 1: Acetyl-CoA => Acetyl-[acyl-carrier protein]. Reaction R01624. No gene is listed for this step.
4. Acetyl-[acyl-carrier protein] + Malonyl-[acyl-carrier protein] => Acetoacetyl-[acp]. Acetyl-[acyl-carrier protein] + Malonyl-[acyl-carrier protein] <=> Acetoacetyl-[acp] + CO2 + Acyl-carrier protein (R04355, EC 2.3.1.179). Catalysed by 3-oxoacyl-[acyl-carrier-protein] synthase II: SHJGH_1476, SHJGH_3644, SHJGH_5698, SHJGH_5699.
Alternative to steps 3-4: Acetyl-CoA + Malonyl-[acyl-carrier protein] => Acetoacetyl-[acp]. Acetyl-CoA + Malonyl-[acyl-carrier protein] <=> Acetoacetyl-[acp] + CoA + CO2 (R10707, EC 2.3.1.180). Catalysed by 3-oxoacyl-[acyl-carrier-protein] synthase III: SHJGH_0621, SHJGH_1474, SHJGH_3642, SHJGH_5679, SHJGH_7281.

Further reactions
Acetoacetyl-[acp] => (3R)-3-Hydroxybutanoyl-[acyl-carrier protein]. (3R)-3-Hydroxybutanoyl-[acyl-carrier protein] + NADP+ <=> Acetoacetyl-[acp] + NADPH + H+ (R04533, EC 1.1.1.100). Catalysed by 3-oxoacyl-[acyl-carrier protein] reductase: SHJGH_0384, SHJGH_0788, SHJGH_0789, SHJGH_1530, SHJGH_1712, SHJGH_2474, SHJGH_2523, SHJGH_3031, SHJGH_3052, SHJGH_3758, SHJGH_5700.
But-2-enoyl-[acyl-carrier protein] => Butyryl-[acp]. Butyryl-[acp] + NADP+ <=> But-2-enoyl-[acyl-carrier protein] + NADPH + H+ (R04430, EC 1.3.1.104). Catalysed by enoyl-[acyl-carrier protein] reductase III: SHJGH_1027.
Butyryl-[acp] + Malonyl-[acyl-carrier protein] => 3-Oxohexanoyl-[acp]. Butyryl-[acp] + Malonyl-[acyl-carrier protein] <=> 3-Oxohexanoyl-[acp] + CO2 + Acyl-carrier protein (R04952, EC 2.3.1.179). Catalysed by 3-oxoacyl-[acyl-carrier-protein] synthase II: SHJGH_1476, SHJGH_3644, SHJGH_5698, SHJGH_5699.
3-Oxohexanoyl-[acp] => (3R)-3-Hydroxyhexanoyl-[acyl-carrier protein]. (3R)-3-Hydroxyhexanoyl-[acyl-carrier protein] + NADP+ <=> 3-Oxohexanoyl-[acp] + NADPH + H+ (R04953, EC 1.1.1.100). Catalysed by 3-oxoacyl-[acyl-carrier protein] reductase: SHJGH_0384, SHJGH_0788, SHJGH_0789, SHJGH_1530, SHJGH_1712, SHJGH_2474, SHJGH_2523, SHJGH_3031, SHJGH_3052, SHJGH_3758, SHJGH_5700.
trans-Hex-2-enoyl-[acp] => Hexanoyl-[acp]. Hexanoyl-[acp] + NADP+ <=> trans-Hex-2-enoyl-[acp] + NADPH + H+ (R04956, EC 1.3.1.104). Catalysed by enoyl-[acyl-carrier protein] reductase III: SHJGH_1027.
Hexanoyl-[acp] + Malonyl-[acyl-carrier protein] => 3-Oxooctanoyl-[acp]. Hexanoyl-[acp] + Malonyl-[acyl-carrier protein] <=> 3-Oxooctanoyl-[acp] + CO2 + Acyl-carrier protein (R04957, EC 2.3.1.179). Catalysed by 3-oxoacyl-[acyl-carrier-protein] synthase II: SHJGH_1476, SHJGH_3644, SHJGH_5698, SHJGH_5699.
3-Oxooctanoyl-[acp] => (3R)-3-Hydroxyoctanoyl-[acyl-carrier protein]. (3R)-3-Hydroxyoctanoyl-[acyl-carrier protein] + NADP+ <=> 3-Oxooctanoyl-[acp] + NADPH + H+ (R04536, EC 1.1.1.100). Catalysed by 3-oxoacyl-[acyl-carrier protein] reductase: SHJGH_0384, SHJGH_0788, SHJGH_0789, SHJGH_1530, SHJGH_1712, SHJGH_2474, SHJGH_2523, SHJGH_3031, SHJGH_3052, SHJGH_3758, SHJGH_5700.
trans-Oct-2-enoyl-[acp] => Octanoyl-[acp]. Octanoyl-[acp] + NADP+ <=> trans-Oct-2-enoyl-[acp] + NADPH + H+ (R04959, EC 1.3.1.104). Catalysed by enoyl-[acyl-carrier protein] reductase III: SHJGH_1027.
Octanoyl-[acp] + Malonyl-[acyl-carrier protein] => 3-Oxodecanoyl-[acp]. Octanoyl-[acp] + Malonyl-[acyl-carrier protein] <=> 3-Oxodecanoyl-[acp] + CO2 + Acyl-carrier protein (R04960, EC 2.3.1.179). Catalysed by 3-oxoacyl-[acyl-carrier-protein] synthase II: SHJGH_1476, SHJGH_3644, SHJGH_5698, SHJGH_5699.
3-Oxodecanoyl-[acp] => (3R)-3-Hydroxydecanoyl-[acyl-carrier protein]. (3R)-3-Hydroxydecanoyl-[acyl-carrier protein] + NADP+ <=> 3-Oxodecanoyl-[acp] + NADPH (R04534, EC 1.1.1.100). Catalysed by 3-oxoacyl-[acyl-carrier protein] reductase: SHJGH_0384, SHJGH_0788, SHJGH_0789, SHJGH_1530, SHJGH_1712, SHJGH_2474, SHJGH_2523, SHJGH_3031, SHJGH_3052, SHJGH_3758, SHJGH_5700.
trans-Dec-2-enoyl-[acp] => Decanoyl-[acp]. Decanoyl-[acp] + NADP+ <=> trans-Dec-2-enoyl-[acp] + NADPH + H+ (R04962, EC 1.3.1.104). Catalysed by enoyl-[acyl-carrier protein] reductase III: SHJGH_1027.
Decanoyl-[acp] + Malonyl-[acyl-carrier protein] => 3-Oxododecanoyl-[acp]. Decanoyl-[acp] + Malonyl-[acyl-carrier protein] <=> 3-Oxododecanoyl-[acp] + CO2 + Acyl-carrier protein (R04963, EC 2.3.1.179). Catalysed by 3-oxoacyl-[acyl-carrier-protein] synthase II: SHJGH_1476, SHJGH_3644, SHJGH_5698, SHJGH_5699.
3-Oxododecanoyl-[acp] => (3R)-3-Hydroxydodecanoyl-[acyl-carrier protein]. (3R)-3-Hydroxydodecanoyl-[acyl-carrier protein] + NADP+ <=> 3-Oxododecanoyl-[acp] + NADPH + H+ (R04964, EC 1.1.1.100). Catalysed by 3-oxoacyl-[acyl-carrier protein] reductase: SHJGH_0384, SHJGH_0788, SHJGH_0789, SHJGH_1530, SHJGH_1712, SHJGH_2474, SHJGH_2523, SHJGH_3031, SHJGH_3052, SHJGH_3758, SHJGH_5700.
trans-Dodec-2-enoyl-[acp] => Dodecanoyl-[acyl-carrier protein]. Dodecanoyl-[acyl-carrier protein] + NADP+ <=> trans-Dodec-2-enoyl-[acp] + NADPH + H+ (R04725, EC 1.3.1.104). Catalysed by enoyl-[acyl-carrier protein] reductase III: SHJGH_1027.
Dodecanoyl-[acyl-carrier protein] + Malonyl-[acyl-carrier protein] => 3-Oxotetradecanoyl-[acp]. Dodecanoyl-[acyl-carrier protein] + Malonyl-[acyl-carrier protein] <=> 3-Oxotetradecanoyl-[acp] + CO2 + Acyl-carrier protein (R04726, EC 2.3.1.179). Catalysed by 3-oxoacyl-[acyl-carrier-protein] synthase II: SHJGH_1476, SHJGH_3644, SHJGH_5698, SHJGH_5699.
3-Oxotetradecanoyl-[acp] => (3R)-3-Hydroxytetradecanoyl-[acyl-carrier protein]. (3R)-3-Hydroxytetradecanoyl-[acyl-carrier protein] + NADP+ <=> 3-Oxotetradecanoyl-[acp] + NADPH + H+ (R04566, EC 1.1.1.100). Catalysed by 3-oxoacyl-[acyl-carrier protein] reductase: SHJGH_0384, SHJGH_0788, SHJGH_0789, SHJGH_1530, SHJGH_1712, SHJGH_2474, SHJGH_2523, SHJGH_3031, SHJGH_3052, SHJGH_3758, SHJGH_5700.
trans-Tetradec-2-enoyl-[acp] => Tetradecanoyl-[acp]. Tetradecanoyl-[acp] + NADP+ <=> trans-Tetradec-2-enoyl-[acp] + NADPH + H+ (R04967, EC 1.3.1.104). Catalysed by enoyl-[acyl-carrier protein] reductase III: SHJGH_1027.
Tetradecanoyl-[acp] + Malonyl-[acyl-carrier protein] => 3-Oxohexadecanoyl-[acp]. Tetradecanoyl-[acp] + Malonyl-[acyl-carrier protein] <=> 3-Oxohexadecanoyl-[acp] + CO2 + Acyl-carrier protein (R04968, EC 2.3.1.179). Catalysed by 3-oxoacyl-[acyl-carrier-protein] synthase II: SHJGH_1476, SHJGH_3644, SHJGH_5698, SHJGH_5699.
3-Oxohexadecanoyl-[acp] => (3R)-3-Hydroxypalmitoyl-[acyl-carrier protein]. (3R)-3-Hydroxypalmitoyl-[acyl-carrier protein] + NADP+ <=> 3-Oxohexadecanoyl-[acp] + NADPH + H+ (R04543, EC 1.1.1.100). Catalysed by 3-oxoacyl-[acyl-carrier protein] reductase: SHJGH_0384, SHJGH_0788, SHJGH_0789, SHJGH_1530, SHJGH_1712, SHJGH_2474, SHJGH_2523, SHJGH_3031, SHJGH_3052, SHJGH_3758, SHJGH_5700.
trans-Hexadec-2-enoyl-[acp] => Hexadecanoyl-[acp]. Hexadecanoyl-[acp] + NADP+ <=> trans-Hexadec-2-enoyl-[acp] + NADPH + H+ (R04970, EC 1.3.1.104). Catalysed by enoyl-[acyl-carrier protein] reductase III: SHJGH_1027.
(6Z,9Z,12Z,15Z,18Z,21Z)-Tetracosahexaenoyl-CoA => (2E,6Z,9Z,12Z,15Z,18Z,21Z)-Tetracosaheptaenoyl-CoA. (6Z,9Z,12Z,15Z,18Z,21Z)-Tetracosahexaenoyl-CoA + Oxygen <=> (2E,6Z,9Z,12Z,15Z,18Z,21Z)-Tetracosaheptaenoyl-CoA + Hydrogen peroxide (R07934, EC 1.3.3.6). Catalysed by acyl-CoA oxidase: SHJGH_1419.
(6Z,9Z,12Z,15Z,18Z)-Tetracosapentaenoyl-CoA => (2E,6Z,9Z,12Z,15Z,18Z)-Tetracosahexaenoyl-CoA. (6Z,9Z,12Z,15Z,18Z)-Tetracosapentaenoyl-CoA + Oxygen <=> (2E,6Z,9Z,12Z,15Z,18Z)-Tetracosahexaenoyl-CoA + Hydrogen peroxide (R07950, EC 1.3.3.6). Catalysed by acyl-CoA oxidase: SHJGH_1419.
Hexadecanoic acid => Palmitoyl-CoA. ATP + Hexadecanoic acid + CoA <=> AMP + Palmitoyl-CoA + Diphosphate (R01280, EC 6.2.1.3). Catalysed by long-chain-fatty-acid---CoA ligase: SHJGH_0419, SHJGH_0658, SHJGH_1029, SHJGH_1472, SHJGH_1868, SHJGH_2902, SHJGH_3379, SHJGH_3816, SHJGH_3985, SHJGH_5440, SHJGH_7268, SHJGH_7456.
Hexadecanoyl-[acp] => 3-Oxostearoyl-[acp]. Hexadecanoyl-[acp] + Malonyl-[acyl-carrier protein] <=> 3-Oxostearoyl-[acp] + Acyl-carrier protein + CO2 (R07762, EC 2.3.1.179). Catalysed by 3-oxoacyl-[acyl-carrier-protein] synthase II: SHJGH_1476, SHJGH_3644, SHJGH_5698, SHJGH_5699.
3-Oxostearoyl-[acp] => (3R)-3-Hydroxyoctadecanoyl-[acyl-carrier protein]. 3-Oxostearoyl-[acp] + NADPH + H+ <=> (3R)-3-Hydroxyoctadecanoyl-[acyl-carrier protein] + NADP+ (R07763, EC 1.1.1.100). Catalysed by 3-oxoacyl-[acyl-carrier protein] reductase: SHJGH_0384, SHJGH_0788, SHJGH_0789, SHJGH_1530, SHJGH_1712, SHJGH_2474, SHJGH_2523, SHJGH_3031, SHJGH_3052, SHJGH_3758, SHJGH_5700.
Links Octadecanoyl-[acyl-carrier protein] and Oleoyl-[acyl-carrier protein]. Octadecanoyl-[acyl-carrier protein] + 2 Reduced ferredoxin + Oxygen + 2 H+ <=> Oleoyl-[acyl-carrier protein] + 2 Oxidized ferredoxin + 2 H2O (R03370, EC 1.14.19.2). Catalysed by acyl-[acyl-carrier protein] desaturase: SHJGH_7376.
Links Stearoyl-CoA and Oleoyl-CoA. Stearoyl-CoA + 2 Ferrocytochrome b5 + Oxygen + 2 H+ <=> Oleoyl-CoA + 2 Ferricytochrome b5 + 2 H2O (R02222, EC 1.14.19.1). Catalysed by stearoyl-CoA desaturase (Delta-9 desaturase): SHJGH_4362.

Modules complete in this genome
beta-Oxidation, acyl-CoA synthesis (M00086)
beta-Oxidation (M00087)
